# D-Amino acid metabolism - Pantoea sp. X85
KEGG pathway pane00470
Organism: Pantoea sp. X85 (Prokaryotes > Bacteria > Enterobacteria > Pantoea)
Projected from a reference pathway through KEGG orthologs, so not all of it need apply to this organism.
Only part of this genome's gene assignments is listed here.
Class: Metabolism > Metabolism of other amino acids

## D-Arginine racemization, D-arginine => L-arginine (module M00947, partly present)
1. D-Arginine => 5-Guanidino-2-oxopentanoate. Reaction R11018.
2. 5-Guanidino-2-oxopentanoate => L-Arginine. 5-Guanidino-2-oxopentanoate + NADH + H+ + Ammonia <=> L-Arginine + NAD+ + H2O (R11031, EC 1.4.1.25). Catalysed by L-arginine dehydrogenase: P6287_14755. Alternatively: 5-Guanidino-2-oxopentanoate + NADPH + H+ + Ammonia <=> L-Arginine + NADP+ + H2O (R11032, EC 1.4.1.25). Catalysed by L-arginine dehydrogenase: P6287_14755.

## Further reactions
* L-Arginine <=> D-Arginine (R00567, EC 5.1.1.10). Catalysed by amino-acid racemase: P6287_19820.
* L-Alanine <=> D-Alanine (R00401, EC 5.1.1.1). Catalysed by alanine racemase: dadX (P6287_10595).
* L-Glutamine <=> D-Glutamine (R00579, EC 5.1.1.10). Catalysed by amino-acid racemase: P6287_19820.
* D-Glutamine => D-Glutamate. D-Glutamine + H2O <=> D-Glutamate + Ammonia (R01579, EC 3.5.1.2). Catalysed by glutaminase: glsB (P6287_22975).
* D-Glutamate => UDP-N-acetylmuramoyl-L-alanyl-D-glutamate. ATP + UDP-N-acetylmuramoyl-L-alanine + D-Glutamate <=> ADP + Orthophosphate + UDP-N-acetylmuramoyl-L-alanyl-D-glutamate (R02783, EC 6.3.2.9). Catalysed by UDP-N-acetylmuramoylalanine--D-glutamate ligase: murD (P6287_03535).
* N-Acetyl-D-glutamate <=> N-Acetyl-L-glutamate (R13097, EC 5.1.1.25). Catalysed by L-Ala-D/L-Glu epimerase / N-acetyl-D-glutamate racemase: ycjG (P6287_10075), ycjG (P6287_18500).
* L-Serine <=> D-Serine (R00589, EC 5.1.1.10). Catalysed by amino-acid racemase: P6287_19820.
* L-Ornithine <=> D-Ornithine (R00672, EC 5.1.1.10). Catalysed by amino-acid racemase: P6287_19820.
* L-Cysteine <=> D-Cysteine (R00903, EC 5.1.1.10). Catalysed by amino-acid racemase: P6287_19820.
* D-Cysteine => Pyruvate. D-Cysteine + H2O <=> Hydrogen sulfide + Ammonia + Pyruvate (R01874, EC 4.4.1.15). Catalysed by D-cysteine desulfhydrase: P6287_11585.
* LL-2,6-Diaminoheptanedioate <=> meso-2,6-Diaminoheptanedioate (R02735, EC 5.1.1.7). Catalysed by diaminopimelate epimerase: dapF (P6287_00860).
* meso-2,6-Diaminoheptanedioate => L-Lysine. meso-2,6-Diaminoheptanedioate <=> L-Lysine + CO2 (R00451, EC 4.1.1.20). Catalysed by diaminopimelate decarboxylase: lysA (P6287_15565).
* L-Lysine <=> D-Lysine (R00460, EC 5.1.1.10). Catalysed by amino-acid racemase: P6287_19820.
